One subsystem of 2702.503 (emmamglass/bacterialvaginosis_interactions), a genome-scale metabolic model of Gardnerella vaginalis: 3 reactions and 1 gene.
The model file names no subsystems; reactions are grouped by the subsystem or pathway that their identifiers have in BiGG, VMH, KEGG or MetaCyc, so a group may be only a fragment of its pathway.
The model names genes by KEGG entries, such as gvg:HMPREF0421_20841. These are probably homologs, not this organism's own genes.

reaction | equation | compartment | EC | gene rule | PMID
2-phenyl-1,3-propanediol monocarbamate:NAD+ oxidoreductase | 2-Phenyl-1,3-propanediol monocarbamate + NAD <-> 3-Carbamoyl-2-phenylpropionaldehyde + NADH + H+ | cytosol | 1.1.1.1 | gvg:HMPREF0421_20841 | -
4-hydroxy-5-phenyltetrahydro-1,3-oxazin-2-one:NAD+ oxidoreductase | 4-Hydroxy-5-phenyltetrahydro-1,3-oxazin-2-one + NAD -> 5-Phenyl-1,3-oxazinane-2,4-dione + NADH + H+ | cytosol | 1.1.1.1 | gvg:HMPREF0421_20841 | -
alcophosphamide:NAD+ oxidoreductase | Aldophosphamide + NADH + H+ <-> Alcophosphamide + NAD | cytosol | 1.1.1.1 | gvg:HMPREF0421_20841 | -

Subsystem: Drug metabolism - cytochrome P450